One subsystem of AGORA2 Bacillus cereus BAG5X1 1, a genome-scale metabolic model of Bacillus cereus BAG5X1 1, version 2.01: 9 reactions and 41 genes.

1. 3, 4-Dihydroxyphenylethyleneglycol:NAD+ Oxidoreductase, EC 1.1.1.1
   3,4-Dihydroxymandelaldehyde + H+ + NADH ⇌ 3,4-Dihydroxyphenylethyleneglycol + NAD+  (cytosol)
   Genes: IEE_RS15025 or IEE_RS05485 or IEE_RS13250 or WP_002199765.1 or WP_002201511.1 or WP_002200656.1 or WP_002200329.1

2. 3-Maleylpyruvate cis-trans-isomerase
   Maleylpyruvate ⇌ 3-Fumarylpyruvate  (cytosol)
   Genes: WP_002201385.1 or WP_002200592.1 or WP_002201483.1

3. prephenate dehydrogenase, EC 1.3.1.12
   NAD+ + Prephenate → 3-(4-hydroxyphenyl)pyruvate + CO2 + NADH  (cytosol)
   Genes: 1053189.3.2450_15.peg

4. 4-Hydroxyphenylpyruvate:Oxygen Oxidoreductase, EC 1.13.11.27
   3-(4-hydroxyphenyl)pyruvate + O2 → CO2 + homogentisate  (cytosol)
   Genes: (IEE_RS24545 or WP_002113414.1) or (WP_002113414.1 or IEE_RS24545)

5. Homogentisate:Oxygen 1, 2-Oxidoreductase (Decyclizing), EC 1.13.11.5
   homogentisate + O2 → 4-maleylacetoacetate + H+  (cytosol)
   Genes: IEE_RS24535 or WP_002113416.1

6. 4-Hydroxyphenylpyruvate:oxygen oxidoreductase (decarboxylating)
   2 3-(4-hydroxyphenyl)pyruvate + O2 → 2 4-hydroxyphenylacetate + 2 CO2  (cytosol)
   Genes: WP_002200542.1

7. Tyrosine Transaminase, EC 2.6.1.1, 2.6.1.5, 2.6.1.57, 2.6.1.9
   2-Oxoglutarate + L-tyrosine ⇌ 3-(4-hydroxyphenyl)pyruvate + L-glutamate  (cytosol)
   Genes: 1053189.3.1706_21.peg or 1053189.3.2326_21.peg or 1053189.3.2449_17_20.peg or 1053189.3.2449_17_20.peg or 1053189.3.2668_21.peg or 1053189.3.2716_21.peg or 1053189.3.2781_21.peg or 1053189.3.2791_21.peg or 1053189.3.3312_21.peg or 1053189.3.3705_16_21.peg or 1053189.3.3705_16_21.peg or 1053189.3.3733_17_20.peg or 1053189.3.3733_17_20.peg or 1053189.3.5390_21.peg or 1053189.3.557_21.peg or 1053189.3.562_21.peg

8. PrephenateNADP+ oxidoreductase(decarboxylating), EC 1.3.1.13
   NADP+ + Prephenate → 3-(4-hydroxyphenyl)pyruvate + CO2 + NADPH  (cytosol)
   Genes: IEE_RS12065 or WP_002200140.1

9. ATP:[protein]-L-tyrosine O-phosphotransferase (receptor-type)
   ATP + H+ + Protein tyrosine ⇌ Protein Tyrosine Phosphate + ADP  (cytosol)
   Genes: WP_002201526.1 or WP_002201467.1 or WP_002200091.1 or WP_002199069.1 or WP_002202012.1 or WP_002112000.1 or WP_002146716.1 or WP_002198721.1 or WP_002114861.1 or WP_002201716.1

Subsystem: Tyrosine metabolism